Glycolysis / Gluconeogenesis - Shewanella sp. Pdp11
KEGG pathway shep00010
Organism: Shewanella sp. Pdp11 (Prokaryotes > Bacteria > other Gammaproteobacteria > Shewanella)
Derived from the reference map by orthology, which does not show that the pathway is active here.
Only part of this genome's gene assignments is listed here.
Class: Metabolism > Carbohydrate metabolism

Glycolysis is the process of converting glucose into pyruvate and generating small amounts of ATP (energy) and NADH (reducing power). It is a central pathway that produces important precursor metabolites: six-carbon compounds of glucose-6P and fructose-6P and three-carbon compounds of glycerone-P, glyceraldehyde-3P, glycerate-3P, phosphoenolpyruvate, and pyruvate. Acetyl-CoA, another important precursor metabolite, is produced by oxidative decarboxylation of pyruvate. When the enzyme genes of this pathway are examined in completely sequenced genomes, the reaction steps of three-carbon compounds from glycerone-P to pyruvate form a conserved core module, which is found in almost all organisms and which sometimes contains operon structures in bacterial genomes. Gluconeogenesis is a synthesis pathway of glucose from noncarbohydrate precursors. It is essentially a reversal of glycolysis with minor variations of alternative paths.

## Reactions
* D-Glyceraldehyde 3-phosphate <=> 3-Phospho-D-glyceroyl phosphate. D-Glyceraldehyde 3-phosphate + Orthophosphate + NAD+ <=> 3-Phospho-D-glyceroyl phosphate + NADH + H+ (R01061, EC 1.2.1.12). Catalysed by glyceraldehyde 3-phosphate dehydrogenase (phosphorylating): AYJ58_12810.
* 2-Phospho-D-glycerate <=> Phosphoenolpyruvate. 2-Phospho-D-glycerate <=> Phosphoenolpyruvate + H2O (R00658, EC 4.2.1.11). Catalysed by enolase 1/2/3: eno (AYJ58_18055).
* Phosphoenolpyruvate => Pyruvate. ATP + Pyruvate <=> ADP + Phosphoenolpyruvate (R00200, EC 2.7.1.40). Catalysed by pyruvate kinase: AYJ58_12675.
* Oxaloacetate => Phosphoenolpyruvate. ATP + Oxaloacetate <=> ADP + Phosphoenolpyruvate + CO2 (R00341, EC 4.1.1.49). Catalysed by phosphoenolpyruvate carboxykinase (ATP): AYJ58_02020.
* Pyruvate + Thiamin diphosphate => 2-(alpha-Hydroxyethyl)thiamine diphosphate. Pyruvate + Thiamin diphosphate <=> 2-(alpha-Hydroxyethyl)thiamine diphosphate + CO2 (R00014, EC 1.2.4.1). Catalysed by pyruvate dehydrogenase E1 component: aceE (AYJ58_04840).
* 2-(alpha-Hydroxyethyl)thiamine diphosphate + Enzyme N6-(lipoyl)lysine <=> [Dihydrolipoyllysine-residue acetyltransferase] S-acetyldihydrolipoyllysine + Thiamin diphosphate (R03270, EC 1.2.4.1). Catalysed by pyruvate dehydrogenase E1 component: aceE.
* [Dihydrolipoyllysine-residue acetyltransferase] S-acetyldihydrolipoyllysine <=> Acetyl-CoA + Enzyme N6-(dihydrolipoyl)lysine. Acetyl-CoA + Enzyme N6-(dihydrolipoyl)lysine <=> CoA + [Dihydrolipoyllysine-residue acetyltransferase] S-acetyldihydrolipoyllysine (R02569, EC 2.3.1.12). Catalysed by pyruvate dehydrogenase E2 component (dihydrolipoyllysine-residue acetyltransferase): aceF (AYJ58_04845).

## Modules complete in this genome
* Glycolysis, core module involving three-carbon compounds (M00002)
* Gluconeogenesis, oxaloacetate => fructose-6P (M00003)
